Trehalose Degradation I (Low Osmolarity) (SMP0355487, PW361286)

Organism: Escherichia coli IAI1
Category: Metabolite Pathway / Metabolic
Propagated by homology from SMP0002109

Summary:
In E.coli, trehalose can be only synthesized with high osmolarity, and if the osmolarity is low, then the source of trehalose can be only obtained from external via transportation with trehalose PTS permease. However, sugar can be degraded with both low or high osmolarity in E.coli. Glucokinase can phosphorylate free gluocose into glucose-6-phosphate and both glucose-6-phosphate moieties enter glycolysis.

References:
PMID 8083158, PMID 7610040, PMID 9278503, PMID 9023215, PMID 9205837, PMID 2457575, PMID 2411636, PMID 2960675, PMID 7608078, PMID 8764513